One subsystem of sve_target_model_sco_complete (kaist-sbml/gem), a genome-scale metabolic model of an organism or community that the file does not name: 5 reactions and 6 genes.

1. 1D-myo-inositol 3-phosphate phosphohydrolase
   1D-myo-inositol 3-phosphate(2-) + H2O <-> Phosphate + myo-Inositol  (cytoplasm)
   Genes: SVEN_RS32135 or SVEN_RS31135

2. myo-Inositol:NAD+ 2-oxidoreductase
   H+ + 2-Inosose + NADH <-> NAD+ + myo-Inositol  (cytoplasm)
   Genes: SVEN_RS35620

3. dTDPglucose 4,6-hydro-lyase
   dTDP-4-oxo-6-deoxy-D-glucose + H2O <-> dTDPglucose  (cytoplasm)
   Genes: SVEN_RS31220

4. dTDP-4-dehydro-6-deoxy-alpha-D-glucose 3,5-epimerase;
   dTDP-4-oxo-6-deoxy-D-glucose <-> dTDP-4-dehydro-6-deoxy-L-mannose  (cytoplasm)
   Genes: SVEN_RS29760

5. ATP:streptomycin 6-phosphotransferase
   Streptomycin + H+ + ADP <-> ATP + streptomycin(3+)  (cytoplasm)
   Genes: SVEN_RS19930

Subsystem: Streptomycin biosynthesis